Cholesterol metabolism in Escherichia coli KTE130
Subsystem of AGORA2 Escherichia coli KTE130, a genome-scale metabolic model of Escherichia coli KTE130, version 2.01. It holds 4 reactions and 3 genes.

reaction | equation | compartment | EC | gene rule | PMID
Dimethylallyltranstransferase | Dimethylallyl diphosphate + Isopentenyl diphosphate => Geranyl diphosphate + Diphosphate | cytosol | 2.5.1.1 | A1YG_RS19185 and unknown gene and A1YG_RS04095 and unknown gene | -
Geranyltranstransferase | Geranyl diphosphate + Isopentenyl diphosphate => Farnesyl diphosphate + Diphosphate | cytosol | 2.5.1.10 | (A1YG_RS04095 and unknown genes and A1YG_RS19185) or A1YG_RS19185 | -
Farnesyltranstransferase | Farnesyl diphosphate + Isopentenyl diphosphate => 2-trans,6-trans,10-trans-geranylgeranyl diphosphate(3-) + Diphosphate | cytosol | 2.5.1.29 | A1YG_RS04095 | -
Farnesyltranstransferase (Trans, Trans, Cis-Geranylgeranyl Diphosphate-Generating) | Farnesyl diphosphate + Isopentenyl diphosphate => Diphosphate + trans,trans,cis-Geranylgeranyl diphosphate | cytosol | 2.5.1.- | A1YG_RS21200 | -

Genes: A1YG_RS19185, A1YG_RS04095, A1YG_RS21200